Pathway: Biosynthesis of secondary metabolites - Mycolicibacterium chitae (part 3 of 3)
KEGG pathway mcht01110
Organism: Mycolicibacterium chitae (Prokaryotes > Bacteria > Actinomycetota > Mycolicibacterium)
Projected from a reference pathway through KEGG orthologs, so not all of it need apply to this organism.

[Further reactions]
sn-Glycerol 3-phosphate <=> Glycerone phosphate. sn-Glycerol 3-phosphate + NAD+ <=> Glycerone phosphate + NADH + H+ (R00842, EC 1.1.1.94). Catalysed by glycerol-3-phosphate dehydrogenase (NAD(P)+): gpsA2 (MCHIJ_02440), gpsA (MCHIJ_45830).
sn-Glycerol 3-phosphate <=> Glycerone phosphate. sn-Glycerol 3-phosphate + NADP+ <=> Glycerone phosphate + NADPH + H+ (R00844, EC 1.1.1.94). Catalysed by glycerol-3-phosphate dehydrogenase (NAD(P)+): gpsA2, gpsA.
sn-Glycerol 3-phosphate <=> Glycerone phosphate. sn-Glycerol 3-phosphate + FAD <=> Glycerone phosphate + FADH2 (R00848, EC 1.1.5.3). Catalysed by glycerol-3-phosphate dehydrogenase: glpD1 (MCHIJ_33580), glpD2 (MCHIJ_51240).
sn-Glycerol 3-phosphate <=> 1-Acyl-sn-glycerol 3-phosphate. sn-Glycerol 3-phosphate + Acyl-CoA <=> 1-Acyl-sn-glycerol 3-phosphate + CoA (R00851, EC 2.3.1.15). Catalysed by glycerol-3-phosphate O-acyltransferase: MCHIJ_30480.
D-Ribulose 5-phosphate <=> D-Xylulose 5-phosphate (R01529, EC 5.1.3.1). Catalysed by ribulose-phosphate 3-epimerase: rpe_1 (MCHIJ_41690), rpe_2 (MCHIJ_47270).
2-Polyprenyl-6-methoxy-1,4-benzoquinone <=> 2-Polyprenyl-3-methyl-6-methoxy-1,4-benzoquinone. 2-Polyprenyl-6-methoxy-1,4-benzoquinone + S-Adenosyl-L-methionine <=> 2-Polyprenyl-3-methyl-6-methoxy-1,4-benzoquinone + S-Adenosyl-L-homocysteine (R08774). Catalysed by demethylmenaquinone methyltransferase / 2-methoxy-6-polyprenyl-1,4-benzoquinol methylase: menG.
D-Fructose 6-phosphate <=> D-Fructose 1,6-bisphosphate. ATP + D-Fructose 6-phosphate <=> ADP + D-Fructose 1,6-bisphosphate (R00756, EC 2.7.1.11). Catalysed by ATP-dependent phosphofructokinase / diphosphate-dependent phosphofructokinase: pfkA (MCHIJ_46110).
D-Fructose 1,6-bisphosphate <=> Glycerone phosphate + D-Glyceraldehyde 3-phosphate (R01068, EC 4.1.2.13). Catalysed by fructose-bisphosphate aldolase, class I: fbaB (MCHIJ_47240); fructose-bisphosphate aldolase, class II: MCHIJ_05180.
D-Glyceraldehyde 3-phosphate <=> Glycerone phosphate (R01015, EC 5.3.1.1). Catalysed by triosephosphate isomerase (TIM): tpiA (MCHIJ_41520).
D-Glyceraldehyde 3-phosphate <=> 3-Phospho-D-glyceroyl phosphate. D-Glyceraldehyde 3-phosphate + Orthophosphate + NAD+ <=> 3-Phospho-D-glyceroyl phosphate + NADH + H+ (R01061, EC 1.2.1.12). Catalysed by glyceraldehyde 3-phosphate dehydrogenase (phosphorylating): gapA (MCHIJ_41540).
D-Glyceraldehyde 3-phosphate + D-Fructose 6-phosphate <=> D-Erythrose 4-phosphate + D-Xylulose 5-phosphate. D-Fructose 6-phosphate + D-Glyceraldehyde 3-phosphate <=> D-Erythrose 4-phosphate + D-Xylulose 5-phosphate (R01067, EC 2.2.1.1). Catalysed by transketolase: tkt_1 (MCHIJ_41370), tkt_2 (MCHIJ_47280).
D-Glyceraldehyde 3-phosphate + Sedoheptulose 7-phosphate <=> D-Xylulose 5-phosphate + D-Ribose 5-phosphate. Sedoheptulose 7-phosphate + D-Glyceraldehyde 3-phosphate <=> D-Ribose 5-phosphate + D-Xylulose 5-phosphate (R01641, EC 2.2.1.1). Catalysed by transketolase: tkt_1, tkt_2.
D-Ribose 5-phosphate <=> 5-Phospho-alpha-D-ribose 1-diphosphate. ATP + D-Ribose 5-phosphate <=> AMP + 5-Phospho-alpha-D-ribose 1-diphosphate (R01049, EC 2.7.6.1). Catalysed by ribose-phosphate pyrophosphokinase: prs (MCHIJ_24130).
D-Ribose 5-phosphate <=> D-Ribulose 5-phosphate (R01056, EC 5.3.1.6). Catalysed by ribose 5-phosphate isomerase B: MCHIJ_30640.
D-Glyceraldehyde 3-phosphate + Sedoheptulose 7-phosphate <=> D-Erythrose 4-phosphate + D-Fructose 6-phosphate. Sedoheptulose 7-phosphate + D-Glyceraldehyde 3-phosphate <=> D-Erythrose 4-phosphate + D-Fructose 6-phosphate (R08575, EC 2.2.1.2). Catalysed by transaldolase: tal (MCHIJ_41380).
D-Fructose 6-phosphate <=> D-Fructose 1,6-bisphosphate. D-Fructose 1,6-bisphosphate + H2O <=> D-Fructose 6-phosphate + Orthophosphate (R00762, EC 3.1.3.11). Catalysed by fructose-1,6-bisphosphatase I / sedoheptulose-1,7-bisphosphatase: fbp (MCHIJ_46860); fructose-1,6-bisphosphatase II: glpX (MCHIJ_25350).
D-Fructose 6-phosphate <=> D-Fructose 1,6-bisphosphate. Diphosphate + D-Fructose 6-phosphate <=> Orthophosphate + D-Fructose 1,6-bisphosphate (R00764, EC 2.7.1.90). Catalysed by ATP-dependent phosphofructokinase / diphosphate-dependent phosphofructokinase: pfkA.
2-Oxoadipate <=> Glutaryl-CoA. 2-Oxoadipate + CoA + NAD+ <=> Glutaryl-CoA + CO2 + NADH + H+ (R01933, EC 1.2.1.-). Catalysed by dihydrolipoyl dehydrogenase: lpdA; 2-oxoglutarate dehydrogenase E2 component (dihydrolipoamide succinyltransferase): MCHIJ_48840.
Indole <=> L-Tryptophan. L-Serine + Indole <=> L-Tryptophan + H2O (R00674, EC 4.2.1.20). Catalysed by tryptophan synthase alpha chain: trpA; tryptophan synthase beta chain: trpB.
L-Arginine <=> L-Citrulline. L-Arginine + H2O <=> L-Citrulline + Ammonia (R00552, EC 3.5.3.6). Catalysed by arginine deiminase: arcA_1 (MCHIJ_01290), arcA_2 (MCHIJ_23910).
L-Arginine <=> Agmatine. L-Arginine <=> Agmatine + CO2 (R00566, EC 4.1.1.19). Catalysed by arginine decarboxylase: MCHIJ_09900.
Propanoyl-CoA <=> (S)-Methylmalonyl-CoA. ATP + Propanoyl-CoA + HCO3- <=> ADP + Orthophosphate + (S)-Methylmalonyl-CoA (R01859, EC 6.4.1.3). Catalysed by acetyl-CoA/propionyl-CoA/long-chain acyl-CoA carboxylase, biotin carboxylase, biotin carboxyl carrier protein: MCHIJ_50410; acetyl-CoA/propionyl-CoA carboxylase carboxyl transferase subunit: MCHIJ_33620.
Prephenate <=> 3-(4-Hydroxyphenyl)pyruvate. Prephenate + NAD+ <=> 3-(4-Hydroxyphenyl)pyruvate + CO2 + NADH + H+ (R01728, EC 1.3.1.12). Catalysed by prephenate dehydrogenase: tyrA (MCHIJ_17260).
Isocitrate <=> Oxalosuccinate. Isocitrate + NADP+ <=> Oxalosuccinate + NADPH + H+ (R01899, EC 1.1.1.42). Catalysed by isocitrate dehydrogenase: MCHIJ_37090.
Oxalosuccinate <=> 2-Oxoglutarate. Oxalosuccinate <=> 2-Oxoglutarate + CO2 (R00268, EC 1.1.1.42). Catalysed by isocitrate dehydrogenase: MCHIJ_37090.
(S)-Malate <=> Oxaloacetate. (S)-Malate + Quinone <=> Oxaloacetate + Hydroquinone (R00361, EC 1.1.5.4). Catalysed by malate dehydrogenase (quinone): mqo (MCHIJ_44860).
(S)-Malate <=> Fumarate. (S)-Malate <=> Fumarate + H2O (R01082, EC 4.2.1.2). Catalysed by fumarate hydratase, class II: fumC (MCHIJ_25340).
D-Glucose 1-phosphate <=> alpha-D-Glucose 6-phosphate (R00959, EC 5.4.2.2). Catalysed by phosphoglucomutase: pgm (MCHIJ_47780).
alpha-D-Glucose 6-phosphate <=> beta-D-Glucose 6-phosphate (R02739, EC 5.3.1.9). Catalysed by glucose-6-phosphate isomerase: pgi_1 (MCHIJ_23340), pgi_2 (MCHIJ_36420).
beta-D-Glucose 6-phosphate <=> D-Glucono-1,5-lactone 6-phosphate. beta-D-Glucose 6-phosphate + NADP+ <=> D-Glucono-1,5-lactone 6-phosphate + NADPH + H+ (R02736, EC 1.1.1.363, 1.1.1.49). Catalysed by glucose-6-phosphate 1-dehydrogenase: zwf (MCHIJ_41390).
D-Glucono-1,5-lactone 6-phosphate <=> 6-Phospho-D-gluconate. D-Glucono-1,5-lactone 6-phosphate + H2O <=> 6-Phospho-D-gluconate (R02035, EC 3.1.1.31). Catalysed by 6-phosphogluconolactonase: pgl (MCHIJ_41410).
6-Phospho-D-gluconate <=> D-Ribulose 5-phosphate. 6-Phospho-D-gluconate + NADP+ <=> D-Ribulose 5-phosphate + CO2 + NADPH + H+ (R01528, EC 1.1.1.44). Catalysed by 6-phosphogluconate dehydrogenase: gnD (MCHIJ_15220), MCHIJ_36520, gnd (MCHIJ_37690).
6-Phospho-D-gluconate <=> D-Ribulose 5-phosphate. 6-Phospho-D-gluconate + NAD+ <=> D-Ribulose 5-phosphate + CO2 + NADH + H+ (R10221, EC 1.1.1.343). Catalysed by 6-phosphogluconate dehydrogenase: gnD, MCHIJ_36520, gnd.
beta-D-Glucose 6-phosphate <=> D-Glucono-1,5-lactone 6-phosphate. beta-D-Glucose 6-phosphate + NAD+ <=> D-Glucono-1,5-lactone 6-phosphate + NADH + H+ (R10907, EC 1.1.1.363). Catalysed by glucose-6-phosphate 1-dehydrogenase: zwf.
alpha-D-Glucose 6-phosphate <=> beta-D-Fructose 6-phosphate (R02740, EC 5.3.1.9). Catalysed by glucose-6-phosphate isomerase: pgi_1, pgi_2.
alpha-D-Glucose 6-phosphate <=> D-Fructose 6-phosphate (R13199, EC 5.3.1.9). Catalysed by glucose-6-phosphate isomerase: pgi_1, pgi_2.
D-Glucose 1-phosphate <=> D-Glucose 6-phosphate (R08639, EC 5.4.2.2). Catalysed by phosphoglucomutase: pgm.
D-Glucose 6-phosphate <=> D-Glucose. ATP + D-Glucose <=> ADP + D-Glucose 6-phosphate (R00299, EC 2.7.1.2). Catalysed by glucokinase: MCHIJ_01500.
D-Gluconic acid <=> 6-Phospho-D-gluconate. ATP + D-Gluconic acid <=> ADP + 6-Phospho-D-gluconate (R01737, EC 2.7.1.12). Catalysed by gluconokinase: aroK_1 (MCHIJ_39850).
D-Glucose 6-phosphate <=> D-Fructose 6-phosphate (R00771, EC 5.3.1.9). Catalysed by glucose-6-phosphate isomerase: pgi_1, pgi_2.
D-Glucose 6-phosphate <=> 1D-myo-Inositol 3-phosphate (R07324, EC 5.5.1.4). Catalysed by myo-inositol-1-phosphate synthase: MCHIJ_14810.
1D-myo-Inositol 3-phosphate <=> myo-Inositol. 1D-myo-Inositol 3-phosphate + H2O <=> myo-Inositol + Orthophosphate (R01187, EC 3.1.3.25). Catalysed by myo-inositol-1(or 4)-monophosphatase: impA (MCHIJ_40490), suhB (MCHIJ_43680).
myo-Inositol <=> 2,4,6/3,5-Pentahydroxycyclohexanone. myo-Inositol + NAD+ <=> 2,4,6/3,5-Pentahydroxycyclohexanone + NADH + H+ (R01183, EC 1.1.1.18). Catalysed by myo-inositol 2-dehydrogenase / D-chiro-inositol 1-dehydrogenase: MCHIJ_22540, iolG (MCHIJ_30800), MCHIJ_30930.
Starch <=> D-Glucose 1-phosphate. Starch + Orthophosphate <=> Amylose + D-Glucose 1-phosphate (R02111, EC 2.4.1.1). Catalysed by glycogen phosphorylase: glgP (MCHIJ_28260); 4-alpha-glucanotransferase: malQ (MCHIJ_37340).
Starch <=> Maltose + Dextrin. Starch <=> Dextrin + Maltose (R02112, EC 3.2.1.133). Catalysed by cyclomaltodextrinase / maltogenic alpha-amylase / neopullulanase: MCHIJ_37970.
Maltodextrin <=> Maltose. Maltodextrin + H2O <=> Maltose (R11262, EC 3.2.1.133). Catalysed by cyclomaltodextrinase / maltogenic alpha-amylase / neopullulanase: MCHIJ_37970.
alpha,alpha-Trehalose <=> D-Glucose. alpha,alpha-Trehalose + H2O <=> 2 D-Glucose (R00010, EC 3.2.1.28). Catalysed by alpha,alpha-trehalase: MCHIJ_31430.
L-Homoserine <=> O-Succinyl-L-homoserine. Succinyl-CoA + L-Homoserine <=> CoA + O-Succinyl-L-homoserine (R01777, EC 2.3.1.46). Catalysed by homoserine O-acetyltransferase/O-succinyltransferase: metX (MCHIJ_51620).
O-Succinyl-L-homoserine <=> Succinate + L-Cystathionine. O-Succinyl-L-homoserine + L-Cysteine <=> L-Cystathionine + Succinate (R03260, EC 2.5.1.48). Catalysed by cystathionine gamma-synthase: MCHIJ_25140.
Succinate <=> Succinyl-CoA. ATP + Succinate + CoA <=> ADP + Orthophosphate + Succinyl-CoA (R00405, EC 6.2.1.5). Catalysed by succinyl-CoA synthetase alpha subunit: sucD (MCHIJ_23410); succinyl-CoA synthetase beta subunit: sucC (MCHIJ_23400).
Succinate <=> Fumarate. Quinone + Succinate <=> Hydroquinone + Fumarate (R02164, EC 1.3.5.1). Catalysed by succinate dehydrogenase flavoprotein subunit: sdhA_1 (MCHIJ_06780), sdhA_2 (MCHIJ_51410); succinate dehydrogenase iron-sulfur subunit: MCHIJ_06790, sdhB (MCHIJ_51420); succinate dehydrogenase cytochrome b subunit: sdhC (MCHIJ_51390); succinate dehydrogenase membrane anchor subunit: MCHIJ_51400.
L-Threonine <=> Glycine. L-Threonine <=> Glycine + Acetaldehyde (R00751, EC 4.1.2.48). Catalysed by threonine aldolase: ltaE (MCHIJ_32120).
L-Threonine <=> 2-Oxobutanoate. L-Threonine <=> 2-Oxobutanoate + Ammonia (R00996, EC 4.3.1.19). Catalysed by threonine dehydratase: ilvA.
beta-Citronellol <=> (R)-(+)-Citronellal. beta-Citronellol + NAD+ <=> (R)-(+)-Citronellal + NADH + H+ (R10125, EC 1.1.1.-). Catalysed by citronellol/citronellal dehydrogenase: MCHIJ_28470, MCHIJ_49820.
Penicillin <=> Penicilloic acid. Penicillin + H2O <=> Penicilloic acid (R06363, EC 3.5.2.6). Catalysed by beta-lactamase class A: MCHIJ_38830, MCHIJ_38850.
Fe-coproporphyrin III <=> Coproporphyrin III. Fe-coproporphyrin III + 2 H+ <=> Coproporphyrin III + Fe2+ (R11329, EC 4.99.1.9). Catalysed by protoporphyrin/coproporphyrin ferrochelatase: hemH.
Aminofructose 6-phosphate <=> Iminoerythrose 4-phosphate. Aminofructose 6-phosphate + D-Ribose 5-phosphate <=> Iminoerythrose 4-phosphate + Sedoheptulose 7-phosphate (R06590, EC 2.2.1.1). Catalysed by transketolase: tkt_1, tkt_2.
Cadaverine <=> 5-Aminopentanal. Cadaverine + H2O + Oxygen <=> 5-Aminopentanal + Ammonia + Hydrogen peroxide (R06740, EC 1.4.3.21). Catalysed by primary-amine oxidase: MCHIJ_39870.
AMP <=> ADP. ATP + AMP <=> 2 ADP (R00127, EC 2.7.4.3). Catalysed by adenylate kinase: adk (MCHIJ_00770).
IMP <=> 1-(5'-Phosphoribosyl)-5-formamido-4-imidazolecarboxamide. IMP + H2O <=> 1-(5'-Phosphoribosyl)-5-formamido-4-imidazolecarboxamide (R01127, EC 3.5.4.10). Catalysed by phosphoribosylaminoimidazolecarboxamide formyltransferase / IMP cyclohydrolase: purH (MCHIJ_23510).
IMP <=> Xanthosine 5'-phosphate. IMP + NAD+ + H2O <=> Xanthosine 5'-phosphate + NADH + H+ (R01130, EC 1.1.1.205). Catalysed by IMP dehydrogenase: MCHIJ_51930, guaB (MCHIJ_51940).
Xanthosine 5'-phosphate <=> Xanthine. Xanthosine 5'-phosphate + Diphosphate <=> Xanthine + 5-Phospho-alpha-D-ribose 1-diphosphate (R02142, EC 2.4.2.8). Catalysed by hypoxanthine phosphoribosyltransferase: hpt (MCHIJ_18730).
Xanthosine 5'-phosphate <=> Xanthosine. Xanthosine 5'-phosphate + H2O <=> Xanthosine + Orthophosphate (R02719, EC 3.1.3.5). Catalysed by 5'-nucleotidase: MCHIJ_08130; 5'/3'-nucleotidase: surE (MCHIJ_13650).
Xanthosine <=> Xanthine. Xanthosine + H2O <=> Xanthine + D-Ribose (R02143, EC 3.2.2.1). Catalysed by purine nucleosidase: MCHIJ_51880.
Xanthosine <=> Xanthine. Xanthosine + Orthophosphate <=> Xanthine + alpha-D-Ribose 1-phosphate (R02297, EC 2.4.2.1). Catalysed by purine-nucleoside phosphorylase: punA (MCHIJ_51290).
L-Asparagine <=> L-Aspartate. L-Asparagine + H2O <=> L-Aspartate + Ammonia (R00485, EC 3.5.1.1). Catalysed by L-asparaginase: ansA (MCHIJ_40810).
Sulfate <=> Adenylyl sulfate. ATP + Sulfate <=> Diphosphate + Adenylyl sulfate (R00529, EC 2.7.7.4). Catalysed by bifunctional enzyme CysN/CysC: cysNC (MCHIJ_27500); sulfate adenylyltransferase subunit 2: cysD (MCHIJ_27490).
L-Asparagine <=> L-Aspartate. ATP + L-Aspartate + L-Glutamine + H2O <=> AMP + Diphosphate + L-Asparagine + L-Glutamate (R00578, EC 6.3.5.4). Catalysed by asparagine synthase (glutamine-hydrolysing): MCHIJ_10910, asnB_1 (MCHIJ_34290), asnB_2 (MCHIJ_44930).
(S)-Lactate <=> Pyruvate. (S)-Lactate + NAD+ <=> Pyruvate + NADH + H+ (R00703, EC 1.1.1.27). Catalysed by L-lactate dehydrogenase: ldh (MCHIJ_07680).
Ethanol <=> Acetaldehyde. Ethanol + NADP+ <=> Acetaldehyde + NADPH + H+ (R00746, EC 1.1.1.2). Catalysed by alcohol dehydrogenase (NADP+): adhC2 (MCHIJ_46500).
Ethanol <=> Acetaldehyde. Ethanol + NAD+ <=> Acetaldehyde + NADH + H+ (R00754, EC 1.1.1.1). Catalysed by S-(hydroxymethyl)glutathione dehydrogenase / alcohol dehydrogenase: MCHIJ_20700; acetaldehyde dehydrogenase / alcohol dehydrogenase: MCHIJ_23130; alcohol dehydrogenase, propanol-preferring: MCHIJ_01970.
5-Phosphoribosylamine <=> 5-Phospho-alpha-D-ribose 1-diphosphate. 5-Phosphoribosylamine + Diphosphate + L-Glutamate <=> L-Glutamine + 5-Phospho-alpha-D-ribose 1-diphosphate + H2O (R01072, EC 2.4.2.14). Catalysed by amidophosphoribosyltransferase: purF (MCHIJ_21670).
L-Leucine <=> 4-Methyl-2-oxopentanoate. L-Leucine + 2-Oxoglutarate <=> 4-Methyl-2-oxopentanoate + L-Glutamate (R01090, EC 2.6.1.42). Catalysed by branched-chain amino acid aminotransferase: ilvE.
Butanoyl-CoA <=> Crotonoyl-CoA. Butanoyl-CoA + FAD <=> FADH2 + Crotonoyl-CoA (R01175, EC 1.3.3.6, 1.3.8.7). Catalysed by acyl-CoA oxidase: MCHIJ_31890; acyl-CoA dehydrogenase: MCHIJ_02260, MCHIJ_07130, MCHIJ_08230, fadE1 (MCHIJ_09300), MCHIJ_11840, MCHIJ_17120, fadE13 (MCHIJ_23630), MCHIJ_28860, MCHIJ_28900, MCHIJ_29480, MCHIJ_32390, acd_2 (MCHIJ_34070), MCHIJ_36480, MCHIJ_36990, MCHIJ_42980, MCHIJ_48080, MCHIJ_48150.
beta-D-Glucose <=> beta-D-Glucose 6-phosphate. ATP + beta-D-Glucose <=> ADP + beta-D-Glucose 6-phosphate (R01600, EC 2.7.1.2). Catalysed by glucokinase: MCHIJ_01500.
beta-D-Glucose <=> beta-D-Glucose 6-phosphate. Polyphosphate + beta-D-Glucose <=> Polyphosphate + beta-D-Glucose 6-phosphate (R02187, EC 2.7.1.63). Catalysed by polyphosphate glucokinase: MCHIJ_43690.
Apo-[acyl-carrier protein] <=> Acyl-carrier protein. CoA + Apo-[acyl-carrier protein] <=> Adenosine 3',5'-bisphosphate + Acyl-carrier protein (R01625, EC 2.7.8.7). Catalysed by holo-[acyl-carrier protein] synthase: acpS (MCHIJ_29790).
alpha-D-Glucose <=> alpha-D-Glucose 6-phosphate. ATP + alpha-D-Glucose <=> ADP + alpha-D-Glucose 6-phosphate (R01786, EC 2.7.1.2). Catalysed by glucokinase: MCHIJ_01500.
(S)-3-Hydroxybutanoyl-CoA <=> Acetoacetyl-CoA. (S)-3-Hydroxybutanoyl-CoA + NAD+ <=> Acetoacetyl-CoA + NADH + H+ (R01975, EC 1.1.1.35). Catalysed by 3-hydroxyacyl-CoA dehydrogenase: MCHIJ_08190, MCHIJ_23550; 3-hydroxyacyl-CoA dehydrogenase / enoyl-CoA hydratase / 3-hydroxybutyryl-CoA epimerase: MCHIJ_02140, MCHIJ_22220, MCHIJ_36510, MCHIJ_37010.
alpha-D-Glucose <=> alpha-D-Glucose 6-phosphate. Polyphosphate + alpha-D-Glucose <=> Polyphosphate + alpha-D-Glucose 6-phosphate (R02189, EC 2.7.1.63). Catalysed by polyphosphate glucokinase: MCHIJ_43690.
N-Acetylornithine <=> N-Acetyl-L-glutamate 5-semialdehyde. N-Acetylornithine + 2-Oxoglutarate <=> N-Acetyl-L-glutamate 5-semialdehyde + L-Glutamate (R02283, EC 2.6.1.11). Catalysed by acetylornithine/N-succinyldiaminopimelate aminotransferase: argD (MCHIJ_35910).
Long-chain alcohol <=> Wax ester. Long-chain acyl-CoA + Long-chain alcohol <=> CoA + Wax ester (R13459, EC 2.3.1.75). Catalysed by wax synthase / diacylglycerol O-acyltransferase: MCHIJ_07180, MCHIJ_17340, MCHIJ_18000, MCHIJ_30460, MCHIJ_32100, MCHIJ_33980, MCHIJ_39300, MCHIJ_49930.
(S)-3-Hydroxybutanoyl-CoA <=> Crotonoyl-CoA. (S)-3-Hydroxybutanoyl-CoA <=> Crotonoyl-CoA + H2O (R03026, EC 4.2.1.17). Catalysed by enoyl-CoA hydratase: echA5 (MCHIJ_01390), echA3 (MCHIJ_01710), echA1 (MCHIJ_07150), MCHIJ_10480, MCHIJ_17010, MCHIJ_19620, MCHIJ_20150, MCHIJ_20370, MCHIJ_20990, MCHIJ_22830, echA7 (MCHIJ_23590), echA8 (MCHIJ_25060), MCHIJ_25070, MCHIJ_25910, MCHIJ_28560, MCHIJ_30330, MCHIJ_41140, MCHIJ_42380, MCHIJ_44620, echA17 (MCHIJ_46410), MCHIJ_48390; 3-hydroxyacyl-CoA dehydrogenase / enoyl-CoA hydratase / 3-hydroxybutyryl-CoA epimerase: MCHIJ_02140, MCHIJ_22220, MCHIJ_36510, MCHIJ_37010.
(S)-2-Methylbutanoyl-CoA <=> 2-Methylbut-2-enoyl-CoA. (S)-2-Methylbutanoyl-CoA + Acceptor <=> 2-Methylbut-2-enoyl-CoA + Reduced acceptor (R03172, EC 1.3.8.5, 1.3.8.7). Catalysed by acyl-CoA dehydrogenase: MCHIJ_02260, MCHIJ_07130, MCHIJ_08230, fadE1, MCHIJ_11840, MCHIJ_17120, fadE13, MCHIJ_28860, MCHIJ_28900, MCHIJ_29480, MCHIJ_32390, acd_2, MCHIJ_36480, MCHIJ_36990, MCHIJ_42980, MCHIJ_48080, MCHIJ_48150; short-chain 2-methylacyl-CoA dehydrogenase: MCHIJ_30270.
Links (S)-2-Methylbutanoyl-CoA and CoA. (S)-2-Methylbutanoyl-CoA + Enzyme N6-(dihydrolipoyl)lysine <=> CoA + [Dihydrolipoyllysine-residue (2-methylpropanoyl)transferase] S-(2-methylbutanoyl)dihydrolipoyllysine (R03174, EC 2.3.1.168). Catalysed by 2-oxoisovalerate dehydrogenase E2 component (dihydrolipoyl transacylase): MCHIJ_30320.
(S,S)-Butane-2,3-diol <=> (S)-Acetoin. (S,S)-Butane-2,3-diol + NAD+ <=> (S)-Acetoin + NADH + H+ (R03707, EC 1.1.1.76). Catalysed by meso-butanediol dehydrogenase / (S,S)-butanediol dehydrogenase / diacetyl reductase: MCHIJ_33360.
5-Phosphoribosylamine <=> 5'-Phosphoribosylglycinamide. ATP + 5-Phosphoribosylamine + Glycine <=> ADP + Orthophosphate + 5'-Phosphoribosylglycinamide (R04144, EC 6.3.4.13). Catalysed by phosphoribosylamine---glycine ligase: purD (MCHIJ_20810).
5'-Phosphoribosylglycinamide <=> 5'-Phosphoribosyl-N-formylglycinamide. 10-Formyltetrahydrofolate + 5'-Phosphoribosylglycinamide <=> Tetrahydrofolate + 5'-Phosphoribosyl-N-formylglycinamide (R04325, EC 2.1.2.2). Catalysed by phosphoribosylglycinamide formyltransferase 1: purN (MCHIJ_23500).
5'-Phosphoribosyl-N-formylglycinamide <=> 2-(Formamido)-N1-(5'-phosphoribosyl)acetamidine. ATP + 5'-Phosphoribosyl-N-formylglycinamide + L-Glutamine + H2O <=> ADP + Orthophosphate + 2-(Formamido)-N1-(5'-phosphoribosyl)acetamidine + L-Glutamate (R04463, EC 6.3.5.3). Catalysed by phosphoribosylformylglycinamidine synthase subunit PurS: purS (MCHIJ_21570); phosphoribosylformylglycinamidine synthase subunit PurQ / glutaminase: purQ; phosphoribosylformylglycinamidine synthase subunit PurL: purL (MCHIJ_21620).
2-(Formamido)-N1-(5'-phosphoribosyl)acetamidine <=> Aminoimidazole ribotide. ATP + 2-(Formamido)-N1-(5'-phosphoribosyl)acetamidine <=> ADP + Orthophosphate + Aminoimidazole ribotide (R04208, EC 6.3.3.1). Catalysed by phosphoribosylformylglycinamidine cyclo-ligase: purM (MCHIJ_21680).
1-(5-Phospho-D-ribosyl)-5-amino-4-imidazolecarboxylate <=> 1-(5'-Phosphoribosyl)-5-amino-4-(N-succinocarboxamide)-imidazole. ATP + 1-(5-Phospho-D-ribosyl)-5-amino-4-imidazolecarboxylate + L-Aspartate <=> ADP + Orthophosphate + 1-(5'-Phosphoribosyl)-5-amino-4-(N-succinocarboxamide)-imidazole (R04591, EC 6.3.2.6). Catalysed by phosphoribosylaminoimidazole-succinocarboxamide synthase: purC (MCHIJ_21470).
1-(5'-Phosphoribosyl)-5-amino-4-(N-succinocarboxamide)-imidazole <=> 1-(5'-Phosphoribosyl)-5-amino-4-imidazolecarboxamide. 1-(5'-Phosphoribosyl)-5-amino-4-(N-succinocarboxamide)-imidazole <=> Fumarate + 1-(5'-Phosphoribosyl)-5-amino-4-imidazolecarboxamide (R04559, EC 4.3.2.2). Catalysed by adenylosuccinate lyase: purB (MCHIJ_21430).
1-(5'-Phosphoribosyl)-5-amino-4-imidazolecarboxamide <=> 1-(5'-Phosphoribosyl)-5-formamido-4-imidazolecarboxamide. 10-Formyltetrahydrofolate + 1-(5'-Phosphoribosyl)-5-amino-4-imidazolecarboxamide <=> Tetrahydrofolate + 1-(5'-Phosphoribosyl)-5-formamido-4-imidazolecarboxamide (R04560, EC 2.1.2.3). Catalysed by phosphoribosylaminoimidazolecarboxamide formyltransferase / IMP cyclohydrolase: purH.
5'-Phosphoribosylglycinamide <=> 5'-Phosphoribosyl-N-formylglycinamide. Formate + ATP + 5'-Phosphoribosylglycinamide <=> ADP + Orthophosphate + 5'-Phosphoribosyl-N-formylglycinamide (R06974, EC 6.3.1.21). Catalysed by phosphoribosylglycinamide formyltransferase 2: purT (MCHIJ_04870).
(2S,3S)-3-Hydroxy-2-methylbutanoyl-CoA <=> 2-Methylacetoacetyl-CoA. (2S,3S)-3-Hydroxy-2-methylbutanoyl-CoA + NAD+ <=> 2-Methylacetoacetyl-CoA + NADH + H+ (R04203, EC 1.1.1.35). Catalysed by 3-hydroxyacyl-CoA dehydrogenase: MCHIJ_08190, MCHIJ_23550; 3-hydroxyacyl-CoA dehydrogenase / enoyl-CoA hydratase / 3-hydroxybutyryl-CoA epimerase: MCHIJ_02140, MCHIJ_22220, MCHIJ_36510, MCHIJ_37010.
(2S,3S)-3-Hydroxy-2-methylbutanoyl-CoA <=> 2-Methylbut-2-enoyl-CoA. (2S,3S)-3-Hydroxy-2-methylbutanoyl-CoA <=> 2-Methylbut-2-enoyl-CoA + H2O (R04204, EC 4.2.1.17). Catalysed by enoyl-CoA hydratase: echA5, echA3, echA1, MCHIJ_10480, MCHIJ_17010, MCHIJ_19620, MCHIJ_20150, MCHIJ_20370, MCHIJ_20990, MCHIJ_22830, echA7, echA8, MCHIJ_25070, MCHIJ_25910, MCHIJ_28560, MCHIJ_30330, MCHIJ_41140, MCHIJ_42380, MCHIJ_44620, echA17, MCHIJ_48390; 3-hydroxyacyl-CoA dehydrogenase / enoyl-CoA hydratase / 3-hydroxybutyryl-CoA epimerase: MCHIJ_02140, MCHIJ_22220, MCHIJ_36510, MCHIJ_37010.
2-Octaprenyl-6-methoxy-1,4-benzoquinone <=> 2-Octaprenyl-3-methyl-6-methoxy-1,4-benzoquinone. 2-Octaprenyl-6-methoxy-1,4-benzoquinone + S-Adenosyl-L-methionine <=> 2-Octaprenyl-3-methyl-6-methoxy-1,4-benzoquinone + S-Adenosyl-L-homocysteine (R04990). Catalysed by demethylmenaquinone methyltransferase / 2-methoxy-6-polyprenyl-1,4-benzoquinol methylase: menG.
1,7-Dimethylxanthine <=> 5-Acetylamino-6-formylamino-3-methyluracil (R07940, EC 2.3.1.5). Catalysed by arylamine N-acetyltransferase: MCHIJ_07140.
dTDP-6-deoxy-beta-L-talose <=> dTDP-L-rhamnose (R10279, EC 5.1.3.25). Catalysed by dTDP-L-rhamnose 4-epimerase: MCHIJ_12130.
meso-2,3-Butanediol <=> (R)-Acetoin. meso-2,3-Butanediol + NAD+ <=> (R)-Acetoin + NADH + H+ (R10505, EC 1.1.1.-). Catalysed by meso-butanediol dehydrogenase / (S,S)-butanediol dehydrogenase / diacetyl reductase: MCHIJ_33360.
Very-long-chain acyl-CoA <=> Very-long-chain alpha-carboxyacyl-CoA. ATP + Very-long-chain acyl-CoA + HCO3- <=> ADP + Orthophosphate + Very-long-chain alpha-carboxyacyl-CoA (R13256, EC 6.4.1.-). Catalysed by acetyl-CoA/propionyl-CoA/long-chain acyl-CoA carboxylase, biotin carboxylase, biotin carboxyl carrier protein: MCHIJ_50410; long-chain acyl-CoA carboxylase carboxyl transferase subunit: MCHIJ_16580.
Bilirubin <=> Biliverdin. Bilirubin + Oxidised coenzyme F420-(gamma-Glu)n <=> Biliverdin + Reduced coenzyme F420-(gamma-Glu)n (R12481, EC 1.3.98.-). Catalysed by F420H(2)-dependent biliverdin reductase: MCHIJ_40050.
Links Long-chain (3R)-3-hydroxyacyl-[acyl-carrier protein] and Long-chain trans-2-enoyl-[acyl-carrier protein]. Long-chain (3R)-3-hydroxyacyl-[acyl-carrier protein] <=> Long-chain trans-2-enoyl-[acyl-carrier protein] + H2O (R13260, EC 4.2.1.-). Catalysed by meromycolic acid (3R)-3-hydroxyacyl-[acyl-carrier protein] dehydratase HadA: MCHIJ_01660; meromycolic acid (3R)-3-hydroxyacyl-[acyl-carrier protein] dehydratase HadB: hadB.
Links Very-long-chain (3R)-3-hydroxyacyl-[acyl-carrier protein] and Very-long-chain 3-oxoacyl-[acyl-carrier protein]. Very-long-chain (3R)-3-hydroxyacyl-[acyl-carrier protein] + NADP+ <=> Very-long-chain 3-oxoacyl-[acyl-carrier protein] + NADPH + H+ (R13263, EC 1.1.1.-). Catalysed by meromycolic acid 3-oxoacyl-[acyl-carrier protein] reductase: fabG_5.
Links Very-long-chain (3R)-3-hydroxyacyl-[acyl-carrier protein] and Very-long-chain trans-2-enoyl-[acyl-carrier protein]. Very-long-chain (3R)-3-hydroxyacyl-[acyl-carrier protein] <=> Very-long-chain trans-2-enoyl-[acyl-carrier protein] + H2O (R13264, EC 4.2.1.-). Catalysed by meromycolic acid (3R)-3-hydroxyacyl-[acyl-carrier protein] dehydratase HadA: MCHIJ_01660; meromycolic acid (3R)-3-hydroxyacyl-[acyl-carrier protein] dehydratase HadB: hadB.
Links Very-long-chain acyl-[acyl-carrier protein] and Very-long-chain trans-2-enoyl-[acyl-carrier protein]. Very-long-chain acyl-[acyl-carrier protein] + NAD+ <=> Very-long-chain trans-2-enoyl-[acyl-carrier protein] + NADH + H+ (R13265, EC 1.3.1.118). Catalysed by meromycolic acid enoyl-[acyl-carrier protein] reductase: inhA.
Meromycolic acid <=> Meromycoloyl-[acp Pks13]. ATP + Meromycolic acid + Acyl-carrier protein <=> AMP + Diphosphate + Meromycoloyl-[acp Pks13] (R13274, EC 6.2.1.-). Catalysed by fatty acyl-AMP ligase FadD32: MCHIJ_16560.
Trehalose mycolic-beta-ketoester <=> Trehalose monomycolate. Trehalose monomycolate + NADP+ <=> Trehalose mycolic-beta-ketoester + NADPH + H+ (R13276). Catalysed by mycolic acid reductase: MCHIJ_30190.
Trehalose monomycolate <=> Trehalose dimycolate + alpha,alpha-Trehalose. 2 Trehalose monomycolate <=> alpha,alpha-Trehalose + Trehalose dimycolate (R13277, EC 2.3.1.122). Catalysed by diacylglycerol O-acyltransferase / trehalose O-mycolyltransferase / mycolyltransferase Ag85: MCHIJ_09500, fbpB_1, MCHIJ_16510, fbpB_2, MCHIJ_33300.
Trehalose dimycolate <=> Mycolic acid. Trehalose dimycolate + H2O <=> Mycolic acid + Trehalose monomycolate (R13279). Catalysed by trehalose dimycolate hydrolase: MCHIJ_00570; trehalose dimycolate hydrolase: MCHIJ_48750.
UDP-glucose <=> D-Glucose 1-phosphate. UTP + D-Glucose 1-phosphate <=> Diphosphate + UDP-glucose (R00289, EC 2.7.7.9). Catalysed by UTP--glucose-1-phosphate uridylyltransferase: galU (MCHIJ_23760).
UDP-glucose <=> Amylose. UDP-glucose + Amylose <=> UDP + Amylose (R00292, EC 2.4.1.11). Catalysed by glycogen synthase: MCHIJ_46340.
Sucrose <=> D-Fructose. Sucrose + H2O <=> D-Fructose + D-Glucose (R00801, EC 3.2.1.20). Catalysed by alpha-glucosidase: MCHIJ_27660, MCHIJ_27670.
UDP-glucose <=> alpha,alpha'-Trehalose 6-phosphate. UDP-glucose + alpha-D-Glucose 6-phosphate <=> UDP + alpha,alpha'-Trehalose 6-phosphate (R02737, EC 2.4.1.15). Catalysed by trehalose 6-phosphate synthase: otsA (MCHIJ_20350).
alpha,alpha'-Trehalose 6-phosphate <=> alpha,alpha-Trehalose. alpha,alpha'-Trehalose 6-phosphate + H2O <=> alpha,alpha-Trehalose + Orthophosphate (R02778, EC 3.1.3.12). Catalysed by trehalose 6-phosphate phosphatase: otsB (MCHIJ_19240).
(S)-3-Methyl-2-oxopentanoic acid + Enzyme N6-(lipoyl)lysine <=> [Dihydrolipoyllysine-residue (2-methylpropanoyl)transferase] S-(2-methylbutanoyl)dihydrolipoyllysine + CO2 (R04225, EC 1.2.4.4). Catalysed by 2-oxoisovalerate dehydrogenase E1 component subunit alpha: MCHIJ_30300; 2-oxoisovalerate dehydrogenase E1 component subunit beta: MCHIJ_30310.
Enzyme N6-(dihydrolipoyl)lysine + NAD+ <=> Enzyme N6-(lipoyl)lysine + NADH + H+ (R07618, EC 1.8.1.4). Catalysed by dihydrolipoyl dehydrogenase: lpdA.
Long-chain acyl-[acyl-carrier protein] + NAD+ <=> Long-chain trans-2-enoyl-[acyl-carrier protein] + NADH + H+ (R13261, EC 1.3.1.118). Catalysed by meromycolic acid enoyl-[acyl-carrier protein] reductase: inhA.

[Other genes on the map]
ppdK (MCHIJ_49190): pyruvate, phosphate dikinase [K01006; EC 2.7.9.1]
MCHIJ_16570: polyketide synthase [K12437]

[Modules complete in this genome]
Valine/isoleucine biosynthesis, pyruvate => valine / 2-oxobutanoate => isoleucine (M00019)
Cysteine biosynthesis, serine => cysteine (M00021)
Shikimate pathway, phosphoenolpyruvate + erythrose-4P => chorismate (M00022)
Histidine biosynthesis, PRPP => histidine (M00026)
Glyoxylate cycle (M00012)
Threonine biosynthesis, aspartate => homoserine => threonine (M00018)
Leucine biosynthesis, 2-oxoisovalerate => 2-oxoisocaproate (M00432)
Siroheme biosynthesis, glutamyl-tRNA => siroheme (M00846)
dTDP-L-Rha biosynthesis, Glc-1P => dTDP-L-Rha (M00793)
Ergothioneine biosynthesis, bacteria, histidine => ergothioneine (M01062)
Ornithine-ammonia cycle (M00978)
